Pathway: Arginine biosynthesis - Staphylococcus aureus subsp. aureus ST228/18583 (MRSA)
KEGG pathway sauy00220
Organism: Staphylococcus aureus subsp. aureus ST228/18583 (MRSA) (Prokaryotes > Bacteria > Bacilli > Staphylococcus)
Derived from the reference map by orthology, which does not show that the pathway is active here.
Class: Metabolism > Amino acid metabolism

Arginine biosynthesis, ornithine => arginine (module M00844, complete in this genome)
(1) Carbamoyl phosphate + L-Ornithine => L-Citrulline. Carbamoyl phosphate + L-Ornithine <=> Orthophosphate + L-Citrulline (R01398, EC 2.1.3.3). Catalysed by ornithine carbamoyltransferase: argF (SAI8T7_1008300), arcB (SAI8T7_1019690).
(2) L-Citrulline + L-Aspartate => N-(L-Arginino)succinate. ATP + L-Citrulline + L-Aspartate <=> AMP + Diphosphate + N-(L-Arginino)succinate (R01954, EC 6.3.4.5). Catalysed by argininosuccinate synthase: argG (SAI8T7_1006730).
(3) N-(L-Arginino)succinate => L-Arginine + Fumarate. N-(L-Arginino)succinate <=> Fumarate + L-Arginine (R01086, EC 4.3.2.1). Catalysed by argininosuccinate lyase: argH (SAI8T7_1006720).

Ornithine-ammonia cycle (module M00978, partly present)
(1) Ammonia => L-Glutamine. ATP + L-Glutamate + Ammonia <=> ADP + Orthophosphate + L-Glutamine (R00253, EC 6.3.1.2). Catalysed by glutamine synthetase: glnA (SAI8T7_1009440).
(2) L-Glutamine => Carbamoyl phosphate. 2 ATP + L-Glutamine + HCO3- + H2O <=> 2 ADP + Orthophosphate + L-Glutamate + Carbamoyl phosphate (R00575, EC 6.3.5.5). Catalysed by carbamoyl-phosphate synthase large subunit: carB (SAI8T7_1008570); carbamoyl-phosphate synthase small subunit: carA (SAI8T7_1008560).
(3) Carbamoyl phosphate => L-Citrulline. Reaction R01398 (argF, arcB), as in step 1 of module M00844.
(4) L-Citrulline => N-(L-Arginino)succinate. Reaction R01954 (argG), as in step 2 of module M00844.
(5) N-(L-Arginino)succinate => L-Arginine. Reaction R01086 (argH), as in step 3 of module M00844.
(6) L-Arginine => CO2 + Ammonia. Reaction R13308. No gene is listed for this step.

Ornithine biosynthesis, glutamate => ornithine (module M00028, partly present)
(1) L-Glutamate => N-Acetyl-L-glutamate. Acetyl-CoA + L-Glutamate <=> CoA + N-Acetyl-L-glutamate (R00259, EC 2.3.1.1). Catalysed by glutamate N-acetyltransferase / amino-acid N-acetyltransferase: argJ (SAI8T7_1001330).
(2) N-Acetyl-L-glutamate => N-Acetyl-L-glutamate 5-phosphate. ATP + N-Acetyl-L-glutamate <=> ADP + N-Acetyl-L-glutamate 5-phosphate (R02649, EC 2.7.2.8). Catalysed by acetylglutamate kinase: argB (SAI8T7_1001320).
(3) N-Acetyl-L-glutamate 5-phosphate => N-Acetyl-L-glutamate 5-semialdehyde. N-Acetyl-L-glutamate 5-semialdehyde + Orthophosphate + NADP+ <=> N-Acetyl-L-glutamate 5-phosphate + NADPH + H+ (R03443, EC 1.2.1.38). Catalysed by N-acetyl-gamma-glutamyl-phosphate reductase: argC (SAI8T7_1001340).
(4) N-Acetyl-L-glutamate 5-semialdehyde => N-Acetylornithine. Reaction R02283. No gene is listed for this step.
(5) N-Acetylornithine <=> L-Ornithine. N-Acetylornithine + L-Glutamate <=> L-Ornithine + N-Acetyl-L-glutamate (R02282, EC 2.3.1.35). Catalysed by glutamate N-acetyltransferase / amino-acid N-acetyltransferase: argJ.

Further reactions
L-Arginine => L-Ornithine + Urea. L-Arginine + H2O <=> L-Ornithine + Urea (R00551, EC 3.5.3.1). Catalysed by arginase: arg (SAI8T7_1015980).
L-Glutamate <=> Ammonia. L-Glutamate + NAD+ + H2O <=> 2-Oxoglutarate + Ammonia + NADH + H+ (R00243, EC 1.4.1.2). Catalysed by glutamate dehydrogenase: gluD (SAI8T7_1006700).
Ammonia <=> Carbamoyl phosphate. ATP + Ammonia + HCO3- <=> ADP + Carbamoyl phosphate + H2O (R00150, EC 2.7.2.2). Catalysed by carbamate kinase: SAI8T7_1008310, arcC2 (SAI8T7_1019670).
L-Arginine <=> L-Citrulline. L-Arginine + H2O <=> L-Citrulline + Ammonia (R00552, EC 3.5.3.6). Catalysed by arginine deiminase: arcA (SAI8T7_1019700).
L-Arginine <=> L-Citrulline. 2 L-Arginine + 3 Reduced flavodoxin + 4 Oxygen <=> 2 L-Citrulline + 2 Nitric oxide + 3 Oxidized flavodoxin + 4 H2O (R11711, EC 1.14.14.47). Catalysed by nitric-oxide synthase, bacterial: nos (SAI8T7_1014510).
L-Glutamine => Ammonia. L-Glutamine + H2O <=> L-Glutamate + Ammonia (R00256, EC 3.5.1.2, 6.3.5.5). Catalysed by carbamoyl-phosphate synthase large subunit: carB; carbamoyl-phosphate synthase small subunit: carA; phosphoribosylformylglycinamidine synthase subunit PurQ / glutaminase: SAI8T7_1007570.
Urea => Ammonia + HCO3-. Urea + 2 H2O <=> HCO3- + 2 Ammonia (R13420, EC 3.5.1.5). Catalysed by urease subunit alpha: ureC (SAI8T7_1016880).

Compounds on the reference map, across all species
CO2; Ammonia; L-Glutamate; 2-Oxoglutarate; L-Aspartate; L-Arginine; L-Glutamine; L-Ornithine; Urea; Fumarate; Carbamoyl phosphate; HCO3-; L-Citrulline; N-Acetylornithine; N-Acetyl-L-glutamate; Urea-1-carboxylate; N-Acetyl-L-glutamate 5-semialdehyde; N-(L-Arginino)succinate; N-Acetyl-L-glutamate 5-phosphate; N-Acetyl-L-citrulline; LysW-L-glutamate; LysW-L-glutamyl 5-phosphate; LysW-L-glutamate 5-semialdehyde; LysW-L-ornithine

Modules complete in this genome
Arginine biosynthesis, ornithine => arginine (M00844)

Related pathways
Citrate cycle (TCA cycle); Pyrimidine metabolism; Alanine, aspartate and glutamate metabolism; Arginine and proline metabolism; D-Amino acid metabolism; Nitrogen metabolism
